One subsystem of 2702.435 (emmamglass/bacterialvaginosis_interactions), a genome-scale metabolic model of Gardnerella vaginalis: 6 reactions and 6 genes.
The model file names no subsystems; reactions are grouped by the subsystem or pathway that their identifiers have in BiGG, VMH, KEGG or MetaCyc, so a group may be only a fragment of its pathway.
The model names genes by KEGG entries, such as gvh:HMPREF9231_1385. These are probably homologs, not this organism's own genes.

reaction | equation | compartment | EC | gene rule | PMID
R06099 | LacCer + H2O <-> alpha-D-Galactose + Glucocerebroside | cytosol | 3.2.1.23 | gvh:HMPREF9231_1385 or tit:Thit_0052 or alus:STSP2_02529 or lrs:PX52LOC_03356 | -
Sulfatide sulfohydrolase | Sulfatide + H2O <-> Cerebroside + Sulfate + H+ | cytosol | 3.1.6.1, 3.1.6.8 | vir:X953_15095 | -
Acylneuraminyl hydrolase | 5-acetamido-3,5-dideoxy-D-glycero-beta-D-galacto-non-2-ulopyranosonate + Cerebroside <-> GM4 + H2O | cytosol | 3.2.1.18 | gvh:HMPREF9231_0063 | -
Sphinganine:NADP+ 3-oxidoreductase | Sphinganine + NADP <-> 3-Dehydrosphinganine + NADPH + H+ | cytosol | 1.1.1.102 | - | -
Palmitoyl-CoA:L-serine C-palmitoyltransferase (decarboxylating) | L-Serine + H+ + Palmitoyl-CoA <-> 3-Dehydrosphinganine + CoA + CO2 | cytosol | 2.3.1.50 | - | -
ATP:sphinganine 1-phosphotransferase | Sphinganine + ATP <-> Sphinganine 1-phosphate + ADP + H+ | cytosol | 2.7.1.91 | - | -

Subsystem: Sphingolipid metabolism